One subsystem of Path2Models BMID000000142376, a genome-scale metabolic model of Staphylococcus aureus (strain ECT-R 2): 22 reactions and 20 genes.
The model assigns no subsystems; reactions are grouped by the KEGG pathway of their KEGG reaction, so a group may be only a fragment of its pathway. Arrows are two-way because the pipeline did not curate directions.

1. D-fructose-1,6-bisphosphate D-glyceraldehyde-3-phosphate-lyase (glycerone-phosphate-forming), EC 4.1.2.13
   D-fructofuranose 1,6-bisphosphate(4-) <=> D-glyceraldehyde 3-phosphate + glycerone phosphate  (intracellular)
   Genes: ECTR2_1981 or ECTR2_2460

2. 2-deoxy-D-ribose-5-phosphate acetaldehyde-lyase (D-glyceraldehyde-3-phosphate-forming), EC 4.1.2.4
   D-glyceraldehyde 3-phosphate + acetaldehyde <=> 2-deoxy-D-ribofuranose 5-phosphate(2-)  (intracellular)
   Genes: ECTR2_1993 or ECTR2_94

3. R02750, EC 2.7.1.15
   H(+) + 2-deoxy-D-ribofuranose 5-phosphate(2-) + ADP <=> ATP + Deoxyribose  (intracellular)
   Genes: ECTR2_229

4. 2-deoxy-D-ribose 1-phosphate 1,5-phosphomutase, EC 5.4.2.7
   2-deoxy-alpha-D-ribose 1-phosphate(2-) <=> 2-deoxy-D-ribofuranose 5-phosphate(2-)  (intracellular)
   Genes: ECTR2_95

5. Sedoheptulose-7-phosphate:D-glyceraldehyde-3-phosphate glycolaldehyde transferase, EC 2.2.1.1
   sedoheptulose 7-phosphate(2-) + D-glyceraldehyde 3-phosphate <=> D-xylulose 5-phosphate(2-) + D-ribose 5-phosphate  (intracellular)
   Genes: ECTR2_1201

6. ATP:D-ribose-5-phosphate diphosphotransferase, EC 2.7.6.1
   H(+) + AMP + 5-phosphoribosyl diphosphate <=> ATP + D-ribose 5-phosphate  (intracellular)
   Genes: ECTR2_440

7. D-Ribose 1,5-phosphomutase, EC 5.4.2.2, 5.4.2.7
   alpha-D-ribose 1-phosphate(2-) <=> D-ribose 5-phosphate  (intracellular)
   Genes: ECTR2_95 or ECTR2_2347

8. ATP:D-ribose 5-phosphotransferase, EC 2.7.1.15
   H(+) + ADP + D-ribose 5-phosphate <=> ATP + beta-D-ribose  (intracellular)
   Genes: ECTR2_229

9. D-ribose-5-phosphate aldose-ketose-isomerase, EC 5.3.1.20, 5.3.1.6
   D-ribulose 5-phosphate(2-) <=> D-ribose 5-phosphate  (intracellular)
   Genes: ECTR2_2196

10. D-Ribulose-5-phosphate 3-epimerase, EC 5.1.3.1
   D-xylulose 5-phosphate(2-) <=> D-ribulose 5-phosphate(2-)  (intracellular)
   Genes: ECTR2_1078

11. 6-phospho-D-gluconate:NADP+ 2-oxidoreductase (decarboxylating), EC 1.1.1.-, 1.1.1.44
   CO(2) + D-ribulose 5-phosphate(2-) + NADPH <=> 6-phosphonatooxy-D-gluconate + NADP(+)  (intracellular)
   Genes: ECTR2_1362

12. ATP:D-Gluconate 6-phosphotransferase, EC 2.7.1.12
   H(+) + 6-phosphonatooxy-D-gluconate + ADP <=> ATP + D-gluconate  (intracellular)
   Genes: ECTR2_2358

13. D-glucose-6-phosphate:NADP+ 1-oxidoreductase, EC 1.1.1.49
   H(+) + 6-O-phosphono-D-glucono-1,5-lactone + NADPH <=> NADP(+) + beta-D-glucose 6-phosphate(2-)  (intracellular)
   Genes: ECTR2_1356

14. alpha-D-Glucose 6-phosphate ketol-isomerase, EC 5.1.3.15, 5.3.1.9
   alpha-D-glucose 6-phosphate(2-) <=> beta-D-glucose 6-phosphate(2-)  (intracellular)
   Genes: ECTR2_818

15. D-arabino-hex-3-ulose-6-phosphate formaldehyde-lyase (D-ribulose-5-phosphate-forming), EC 4.1.2.-, 4.1.2.43
   D-ribulose 5-phosphate(2-) + formaldehyde <=> D-arabino-hex-3-ulose 6-phosphate(2-)  (intracellular)
   Genes: ECTR2_524

16. D-arabino-hex-3-ulose-6-phosphate isomerase, EC 5.3.1.27
   beta-D-fructofuranose 6-phosphate(2-) <=> D-arabino-hex-3-ulose 6-phosphate(2-)  (intracellular)
   Genes: ECTR2_525

17. D-Fructose 6-phosphate:D-glyceraldehyde-3-phosphate glycolaldehyde transferase, EC 2.2.1.1
   D-xylulose 5-phosphate(2-) + D-erythrose 4-phosphate(2-) <=> D-glyceraldehyde 3-phosphate + beta-D-fructofuranose 6-phosphate(2-)  (intracellular)
   Genes: ECTR2_1201

18. sedoheptulose-7-phosphate:D-glyceraldehyde-3-phosphate glyceronetransferase, EC 2.2.1.2
   D-erythrose 4-phosphate(2-) + beta-D-fructofuranose 6-phosphate(2-) <=> sedoheptulose 7-phosphate(2-) + D-glyceraldehyde 3-phosphate  (intracellular)
   Genes: ECTR2_1617

19. ATP:D-fructose-6-phosphate 1-phosphotransferase, EC 2.7.1.11
   H(+) + D-fructofuranose 1,6-bisphosphate(4-) + ADP <=> ATP + beta-D-fructofuranose 6-phosphate(2-)  (intracellular)
   Genes: ECTR2_1538 or ECTR2_2368

20. D-Fructose-1,6-bisphosphate 1-phosphohydrolase, EC 3.1.3.11
   H2O + D-fructofuranose 1,6-bisphosphate(4-) <=> beta-D-fructofuranose 6-phosphate(2-) + phosphate  (intracellular)
   Genes: ECTR2_2368 or ECTR2_1538

21. alpha-D-Glucose 6-phosphate ketol-isomerase, EC 5.3.1.9
   beta-D-fructofuranose 6-phosphate(2-) <=> alpha-D-glucose 6-phosphate(2-)  (intracellular)
   Genes: ECTR2_818

22. ADP:D-fructose-6-phosphate 1-phosphotransferase, EC 2.7.1.146
   H(+) + AMP + D-fructofuranose 1,6-bisphosphate(4-) <=> ADP + beta-D-fructofuranose 6-phosphate(2-)  (intracellular)
   Genes: ECTR2_1538 or ECTR2_2368

Subsystem: Pentose phosphate pathway